# Xylene degradation - Mycobacterium sp. MS1601
KEGG pathway myw00622
Organism: Mycobacterium sp. MS1601 (Prokaryotes > Bacteria > Actinomycetota > Mycobacterium)
Genes are placed on KEGG's reference pathway by orthology. The organism may not use every step.
Only part of this genome's gene assignments is listed here.
Class: Metabolism > Xenobiotics biodegradation and metabolism

Reactions:
- p-Tolualdehyde => Toluate. p-Tolualdehyde + NADP+ + H2O <=> Toluate + NADPH + H+ (R05289, EC 1.2.1.28). Catalysed by benzaldehyde dehydrogenase (NAD): BVC93_08470.
- 2-Methylbenzaldehyde => o-Toluate. 2-Methylbenzaldehyde + NADP+ + H2O <=> o-Toluate + NADPH + H+ (R05663, EC 1.2.1.28). Catalysed by benzaldehyde dehydrogenase (NAD): BVC93_08470.
- 3-Methylbenzaldehyde => m-Methylbenzoate. 3-Methylbenzaldehyde + NADP+ + H2O <=> m-Methylbenzoate + NADPH + H+ (R05664, EC 1.2.1.28). Catalysed by benzaldehyde dehydrogenase (NAD): BVC93_08470.
- 2-Hydroxy-2,4-pentadienoate => 4-Hydroxy-2-oxopentanoate. 2-Hydroxy-2,4-pentadienoate + H2O <=> 4-Hydroxy-2-oxopentanoate (R02601, EC 4.2.1.80). Catalysed by 2-keto-4-pentenoate hydratase: BVC93_08920, BVC93_18850.
- 4-Hydroxy-2-oxopentanoate => Pyruvate + Acetaldehyde. Acetaldehyde + Pyruvate <=> 4-Hydroxy-2-oxopentanoate (R00750, EC 4.1.3.39). Catalysed by 4-hydroxy 2-oxovalerate aldolase: BVC93_08910, BVC93_16785, BVC93_18840.
- Acetaldehyde <=> Acetyl-CoA. Acetaldehyde + CoA + NAD+ <=> Acetyl-CoA + NADH + H+ (R00228, EC 1.2.1.10). Catalysed by acetaldehyde dehydrogenase: BVC93_08915, BVC93_16790, BVC93_18845.
- 2-Hydroxy-5-methyl-cis,cis-muconate <=> 2-Oxo-5-methyl-cis-muconate (R05389, EC 5.3.2.6). Catalysed by 4-oxalocrotonate tautomerase: BVC93_14945.
